model_iCHO2291 (LewisLabUCSD/iCHO3K): TETRAHYDROBIOPTERIN METABOLISM
Organism: an organism or community that the file does not name
16 reactions and 7 genes.

- H2O + GTP → H+ + Formate + 7,8-dihydroneopterin 3'-triphosphate(4-) in the cytosol. GTP cyclohydrolase I (EC 3.5.4.16), encoded by 100750667.
- 7,8-dihydroneopterin 3'-triphosphate(4-) → triphosphate(4-) + 6-pyruvoyl-5,6,7,8-tetrahydropterin in the cytosol. 6-pyruvoyltetrahydropterin synthase (EC 4.2.3.12), encoded by 100750756.
- H+ + NADPH(-4) + 6-pyruvoyl-5,6,7,8-tetrahydropterin → NADP(-3) + 6-Lactoyl-5,6,7,8-tetrahydropterin in the cytosol. 6-Lactoyl-5,6,7,8-tetrahydropterin:NADP+ 2-oxidoreductase (EC 1.1.1.220), encoded by 100767396.
- H+ + NADPH(-4) + 6-Lactoyl-5,6,7,8-tetrahydropterin → NADP(-3) + 5,6,7,8-tetrahydrobiopterin in the cytosol. L-Tryptophan,tetrahydrobiopterin:oxygen oxidoreductase (5-hydroxylating) Tryptophan metabolism EC:1.14.16.4 (EC 1.1.1.153), encoded by 100767396.
- O2 + L-phenylalanine + 5,6,7,8-tetrahydrobiopterin → H2O + 6,7-dihydrobiopterin + L-tyrosine in the cytosol. L-Phenylalanine,tetrahydrobiopterin:oxygen oxidoreductase (4-hydroxylating) (EC 1.14.16.1), encoded by 100774376.
- H+ + NADH(2-) + 6,7-dihydrobiopterin → NAD(1-) + 5,6,7,8-tetrahydrobiopterin in the cytosol. 6,7-dihydropteridine reductase (EC 1.5.1.34), encoded by 100769495.
- 5-Methyltetrahydrofolate + 6,7-dihydrobiopterin → H+ + 5,6,7,8-tetrahydrobiopterin + 5,10-Methylenetetrahydrofolate in the cytosol. 6,7-dihydropteridine reduction, no gene assigned.
- H+ + NADPH(-4) + 6,7-dihydrobiopterin → NADP(-3) + 5,6,7,8-tetrahydrobiopterin in the cytosol. 6,7-dihydropteridine reductase (NADPH) (EC 1.5.1.34), encoded by 100769495.
- H2O + 4 H+ + 7,8-dihydroneopterin 3'-triphosphate(4-) ⇌ 2,5-Diamino-6-(5-triphosphoryl-3,4-trihydroxy-2-oxopentyl)- amino-4-oxopyrimidine in the cytosol. 2-Amino-4-hydroxy-6-(erythro-1,2,3-trihydroxypropyl) dihydropteridine triphosphate 7,8-8,9-dihydrolase (EC 3.5.4.16), no gene assigned.
- 4 H+ + 2,5-Diaminopyrimidine nucleoside triphosphate ⇌ 2,5-Diamino-6-(5-triphosphoryl-3,4-trihydroxy-2-oxopentyl)- amino-4-oxopyrimidine in the cytosol. GTP 7,8-8,9-dihydrolase (EC 3.5.4.16), no gene assigned.
- H2O + Formamidopyrimidine nucleoside triphosphate ⇌ 5 H+ + Formate + 2,5-Diaminopyrimidine nucleoside triphosphate in the cytosol. Formamidopyrimidine nucleoside triphosphate 7,8-8,9-dihydrolase (EC 3.5.4.16), no gene assigned.
- H2O + GTP → H+ + Formate + 7,8-dihydroneopterin 3'-triphosphate(4-) in the nucleus. GTP cyclohydrolase I, nuclear (EC 3.5.4.16), encoded by 100750667.
- 7,8-dihydroneopterin 3'-triphosphate(4-) → triphosphate(4-) + 6-pyruvoyl-5,6,7,8-tetrahydropterin in the nucleus. 6-pyruvoyltetrahydropterin synthase, nuclear (EC 4.2.3.12), encoded by 100750756.
- H2O + 4 H+ + GTP → Formamidopyrimidine nucleoside triphosphate in the cytosol. GTP 7,8-8,9-dihydrolase (EC 3.5.4.16), encoded by 100750667.
- 3 H2O + 7,8-dihydroneopterin 3'-triphosphate(4-) ⇌ 2 H+ + 3 phosphate + Dihydroneopterin in the extracellular space. 2-Amino-4-hydroxy-6-(erythro-1,2,3-trihydroxypropyl) dihydropteridine triphosphate phosphohydrolase (alkaline optimum) (EC 3.1.3.1), no gene assigned.
- 4a-hydroxytetrahydrobiopterin → H2O + 6,7-dihydrobiopterin in the cytosol. Tetrahydrobiopterin-4a-carbinolamine dehydratase (EC 4.2.1.96), encoded by (100767749) or (100762703).